AGORA2 Bacillus cereus VD022: genome-scale metabolic model of Bacillus cereus VD022 (version 2.01)
AGORA2 reconstructs the metabolism of human-associated microbes: drafts from KBase/ModelSEED refined with the DEMETER pipeline (Heinken et al. 2023, PMID 36658342).

The model has 2014 reactions, 1863 metabolites and 1859 genes. Metabolites by compartment: cytosol 1668, extracellular space 195.

Subsystems (reactions, genes):
- Exchange/demand reaction: 213, 142
- Transport, extracellular: 202, 240
- Glycerophospholipid metabolism: 202, 92
- Fatty acid synthesis: 127, 40
- Cell wall biosynthesis: 81, 69
- Nucleotide interconversion: 79, 86
- Arginine and proline metabolism: 47, 82
- Valine, leucine, and isoleucine metabolism: 45, 63
- Xenobiotics metabolism: 42, 57
- Methionine and cysteine metabolism: 38, 80
- Glycolysis/gluconeogenesis: 35, 66
- Flavonoid, isoflavonoid, and polyphenol metabolism: 34, 24
- Reactions with no subsystem: 30, 77
- Folate metabolism: 29, 41
- Ubiquinone and other terpenoid-quinone biosynthesis: 26, 17
- Citric acid cycle: 25, 29
- Glycine, serine, alanine, and threonine metabolism: 23, 40
- Pyrimidine synthesis: 23, 25
- Pentose phosphate pathway: 22, 36
- Pyrimidine catabolism: 21, 31
- Tryptophan metabolism: 21, 48
- Starch and sucrose metabolism: 21, 23
- Biotin metabolism: 20, 14
- Histidine metabolism: 20, 34
- Pyruvate metabolism: 20, 46
- Miscellaneous: 20, 58
- NAD metabolism: 20, 31
- Peptide metabolism: 19, 9
- Terpenoid backbone biosynthesis: 18, 21
- Lysine metabolism: 17, 36
- Thiamine metabolism: 17, 26
- Phenylalanine metabolism: 17, 39
- Propanoate metabolism: 16, 49
- Purine catabolism: 16, 35
- Glutamate metabolism: 16, 26
- Fatty acid oxidation: 15, 28
- Fructose and mannose metabolism: 15, 31
- Alanine and aspartate metabolism: 15, 38
- Aminosugar metabolism: 14, 29
- Glyoxylate and dicarboxylate metabolism: 13, 25
- Pentose and glucuronate interconversions: 13, 31
- Vitamin B2 metabolism: 13, 16
- CoA synthesis: 12, 15
- Butanoate metabolism: 12, 26
- Vitamin B12 metabolism: 12, 10
- Sulfur metabolism: 12, 30
- Purine synthesis: 11, 14
- Urea cycle: 10, 20
- Heme synthesis: 10, 16
- Tyrosine metabolism: 9, 45
- Beta-alanine metabolism: 9, 22
- Vitamin B6 metabolism: 9, 11
- Nucleotide sugar metabolism: 9, 17
- Drug metabolism: 8, 9
- Glutathione metabolism: 8, 12
- Galactose metabolism: 7, 16
- Aminobenzoate degradation: 6, 16
- Plant polysaccharide degradation: 6, 5
- Nitrogen metabolism: 6, 5
- Ascorbate and aldarate metabolism: 5, 9
- Tetrahydrobiopterin metabolism: 5, 8
- Cholesterol metabolism: 5, 7
- Unassigned: 5, 10
- Caffeine metabolism: 4, 1
- Zeatin biosynthesis: 4, 4
- Nucleotide salvage pathway: 4, 7
- Phenylpropanoid biosynthesis: 4, 2
- Methane metabolism: 4, 4
- O-glycan degradation: 4, 1
- Vitamin A metabolism: 4, 12
- Selenoamino acid metabolism: 4, 20
- Inositol phosphate metabolism: 4, 2
- Benzoate degradation: 3, 3
- Fluorobenzoate degradation: 3, 1
- Biosynthesis of 12-, 14- and 16-membered macrolides: 3, 2
- Steroid metabolism: 3, 4
- N-glycan degradation: 3, 2
- Sphingolipid metabolism: 3, 6
- Squalene and cholesterol synthesis: 3, 6
- Bile acid metabolism: 3, 41
- Geraniol degradation: 3, 8
- Lipopolysaccharide biosynthesis: 3, 5
- Bile acid synthesis: 3, 13
- Fatty acid biosynthesis: 3, 2
- Isoquinoline alkaloid biosynthesis: 3, 4
- ROS detoxification: 3, 22
- D-Arginine and D-ornithine metabolism: 2, 2
- Toluene degradation: 2, 3
- Carbon fixation pathways in prokaryotes: 2, 8
- Tropane, piperidine and pyridine alkaloid biosynthesis: 2, 2
- Atrazine degradation: 2, 4
- Oxidative phosphorylation: 2, 6
- Polyketide sugar unit biosynthesis: 2, 2
- tRNA Charging: 2, 3
- Biosynthesis of siderophore group nonribosomal peptides: 2, 16
- Taurine and hypotaurine metabolism: 2, 6
- Histone phosphorylation: 2, 4
- Limonene and pinene degradation: 2, 4
- Naphthalene degradation: 2, 4
- Others: 2, 4
- Glycine, serine and threonine metabolism: 1, 1
- Phosphonate and phosphinate metabolism: 1, 1
- Indole alkaloid biosynthesis: 1, 2
- C5-branched dibasic acid metabolism: 1, 1
- Nicotine degradation: 1, 1
- Glycosphingolipid metabolism: 1, 1
- Arachidonic acid metabolism: 1, 1
- Primary amine metabolism: 1, 4
- Cyanoamino acid metabolism: 1, 4
- Aminophosphonate metabolism: 1, 2
- Lipoate metabolism: 1, 1
- Carbon fixation in photosynthetic organisms: 1, 1